De Novo Triacylglycerol Biosynthesis TG(20:0/16:1(9Z)/22:0) (SMP0152707, PW154376)

Organism: Bos taurus
Category: Metabolite Pathway / Metabolic
Propagated by homology from SMP0019045

Summary:
A triglyceride (TG, triacylglycerol, TAG, or triacylglyceride) is an ester derived from glycerol and three fatty acids. Triglycerides are the main constituents of body fat in humans and other animals, as well as vegetable fat. They are also present in the blood to enable the bidirectional transference of adipose fat and blood glucose from the liver, and are a major component of human skin oils. (Wikipedia) De novo biosynthesis of triglycerides is also known as the phosphatidic acid pathway, and it is mainly associated with the liver and adipose tissue. All membrane-localized enzymes are coloured dark green in the image. First, dihydroxyacetone phosphate (or glycerone phosphate) from glycolysis is used by the cytosolic enzyme glycerol-3-phosphate dehydrogenase [NAD(+)] to synthesize sn-glycerol 3-phosphate. Second, the mitochondrial outer membrane enzyme glycerol-3-phosphate acyltransferase esterifies an acyl-group to the sn-1 position of sn-glycerol 3-phosphate to form 1-acyl-sn-glycerol 3-phosphate (lysophosphatidic acid or LPA). The next three steps are localized to the endoplasmic reticulum membrane. The enzyme 1-acyl-sn-glycerol-3-phosphate acyltransferase converts LPA into phosphatidic acid (1,2-diacyl-sn-glycerol 3-phosphate) by esterifying an acyl-group to the sn-2 position of the glycerol backbone. Next, magnesium-dependent phosphatidate phosphatase catalyzes the conversion of phosphatidic acid into diacylglycerol. Last, the enzyme diacylglycerol O-acyltransferase synthesizes triacylglycerol from diacylglycerol and a fatty acyl-CoA.

Reactions among these elements:
1. Dihydroxyacetone phosphate + NADH => Glycerol 3-phosphate + NAD; catalysed by Glycerol-3-phosphate dehydrogenase [NAD(+)], cytoplasmic (GPD1)
2. Eicosanoyl-CoA + Glycerol 3-phosphate => Coenzyme A + LysoPA(20:0/0:0); catalysed by Glycerol-3-phosphate acyltransferase (GNPAT)
3. LysoPA(20:0/0:0) + Palmitoleyl-CoA => Coenzyme A + PA(20:0/16:1(9Z)); catalysed by 1-Acyl-sn-glycerol-3-phosphate acyltransferase
4. PA(20:0/16:1(9Z)) + Water => DG(20:0/16:1(9Z)/0:0) + Phosphate; catalysed by Phosphatidate phosphatase
5. DG(20:0/16:1(9Z)/0:0) + Docosanoyl-CoA => TG(20:0/16:1(9Z)/22:0) + Coenzyme A; catalysed by Diacylglycerol O-acyltransferase

Proteins:
Glycerol-3-phosphate dehydrogenase [NAD(+)], cytoplasmic (GPD1, Q5EA88)

Metabolites:
Coenzyme A; DG(20:0/16:1(9Z)/0:0); Dihydroxyacetone phosphate; Docosanoyl-CoA; Eicosanoyl-CoA; Glycerol 3-phosphate; Hydrogen Ion; LysoPA(20:0/0:0); NAD; NADH; PA(20:0/16:1(9Z)); Palmitoleyl-CoA; Phosphate; TG(20:0/16:1(9Z)/22:0); Water

References:
PMID 16305752, PMID 16276094, PMID 11860120, PMID 19393038, PMID 11827942, PMID 12077321